Benzoate degradation in Geobacter sulfurreducens (strain DL-1 / KN400)
Subsystem of Path2Models BMID000000142315, a genome-scale metabolic model of Geobacter sulfurreducens (strain DL-1 / KN400). It holds 2 reactions and 2 genes.
The model assigns no subsystems; reactions are grouped by the KEGG pathway of their KEGG reaction, so a group may be only a fragment of its pathway. Arrows are two-way because the pipeline did not curate directions.

1. (S)-3-Hydroxybutanoyl-CoA hydro-lyase, EC 4.2.1.-, 4.2.1.116, 4.2.1.17, 4.2.1.55
   H2O + crotonoyl-CoA(4-) ⇌ (S)-3-hydroxybutanoyl-CoA(4-)  (intracellular)
   Genes: KN400_1343

2. R03966, EC 5.3.2.-, 5.3.2.6
   (3E)-2-oxohex-3-enedioate ⇌ (3E)-2-oxohex-3-enedioate  (intracellular)
   Genes: KN400_1574

Genes: KN400_1574, KN400_1343